A KEGG organism pathway
Organism: Chlamydia psittaci RD1 (Prokaryotes > Bacteria > Chlamydiota > Chlamydia)
The steps and any description are KEGG's general ones. This genome's genes are matched to them by orthology.

## Reaction sequence 1
1. D-Fructose 6-phosphate => D-Glucosamine 6-phosphate. L-Glutamine + D-Fructose 6-phosphate <=> L-Glutamate + D-Glucosamine 6-phosphate (R00768, EC 2.6.1.16). Catalysed by glutamine---fructose-6-phosphate transaminase (isomerizing): glmS (Cpsi_7761).
2. D-Glucosamine 6-phosphate <=> alpha-D-Glucosamine 1-phosphate. alpha-D-Glucosamine 1-phosphate <=> D-Glucosamine 6-phosphate (R02060, EC 5.4.2.10). Catalysed by phosphoglucosamine mutase: Cpsi_7771.
3. alpha-D-Glucosamine 1-phosphate => N-Acetyl-alpha-D-glucosamine 1-phosphate. Acetyl-CoA + alpha-D-Glucosamine 1-phosphate <=> CoA + N-Acetyl-alpha-D-glucosamine 1-phosphate (R05332, EC 2.3.1.157). Catalysed by bifunctional UDP-N-acetylglucosamine pyrophosphorylase / glucosamine-1-phosphate N-acetyltransferase: Cpsi_9941.
4. N-Acetyl-alpha-D-glucosamine 1-phosphate => UDP-N-acetyl-alpha-D-glucosamine. UTP + N-Acetyl-alpha-D-glucosamine 1-phosphate <=> Diphosphate + UDP-N-acetyl-alpha-D-glucosamine (R00416, EC 2.7.7.23). Catalysed by UDP-N-acetylglucosamine/UDP-N-acetylgalactosamine diphosphorylase: Cpsi_8961; bifunctional UDP-N-acetylglucosamine pyrophosphorylase / glucosamine-1-phosphate N-acetyltransferase: Cpsi_9941.
5. UDP-N-acetyl-alpha-D-glucosamine => UDP-N-acetyl-3-(1-carboxyvinyl)-D-glucosamine. Phosphoenolpyruvate + UDP-N-acetyl-alpha-D-glucosamine <=> UDP-N-acetyl-3-(1-carboxyvinyl)-D-glucosamine + Orthophosphate (R00660, EC 2.5.1.7). Catalysed by UDP-N-acetylglucosamine 1-carboxyvinyltransferase: Cpsi_1841.
6. UDP-N-acetyl-3-(1-carboxyvinyl)-D-glucosamine => UDP-N-acetylmuramate. UDP-N-acetylmuramate + NAD+ <=> UDP-N-acetyl-3-(1-carboxyvinyl)-D-glucosamine + NADH + H+ (R03191, EC 1.3.1.98). Catalysed by UDP-N-acetylmuramate dehydrogenase: Cpsi_7601. Alternatively: UDP-N-acetylmuramate + NADP+ <=> UDP-N-acetyl-3-(1-carboxyvinyl)-D-glucosamine + NADPH + H+ (R03192, EC 1.3.1.98). Catalysed by UDP-N-acetylmuramate dehydrogenase: Cpsi_7601.

## Further reactions
N-Acetyl-alpha-D-galactosamine 1-phosphate <=> UDP-N-acetyl-D-galactosamine. UTP + N-Acetyl-alpha-D-galactosamine 1-phosphate <=> Diphosphate + UDP-N-acetyl-D-galactosamine (R10183, EC 2.7.7.83). Catalysed by UDP-N-acetylglucosamine/UDP-N-acetylgalactosamine diphosphorylase: Cpsi_8961.
D-Mannose 6-phosphate <=> D-Mannose 1-phosphate (R01818, EC 5.4.2.8). Catalysed by phosphomannomutase: Cpsi_3401.
alpha-D-Glucose 6-phosphate <=> beta-D-Fructose 6-phosphate (R02740, EC 5.3.1.9). Catalysed by glucose-6-phosphate isomerase: pgi (Cpsi_7201).
alpha-D-Glucose 6-phosphate <=> D-Fructose 6-phosphate (R13199, EC 5.3.1.9). Catalysed by glucose-6-phosphate isomerase: pgi.
D-Glucose 1-phosphate <=> ADP-glucose. ATP + D-Glucose 1-phosphate <=> Diphosphate + ADP-glucose (R00948, EC 2.7.7.27). Catalysed by glucose-1-phosphate adenylyltransferase: glgC (Cpsi_1461).

The pathway described above: Amino sugar and nucleotide sugar metabolism - Chlamydia psittaci RD1
KEGG pathway chr00520
Class: Metabolism > Glycan biosynthesis and metabolism

## Modules complete in this genome
UDP-GlcNAc biosynthesis, prokaryotes, Fru-6P => UDP-GlcNAc (M00909)
UDP-MurNAc biosynthesis, Fru-6P => UDP-MurNAc (M00995)
